Propanoate metabolism in Shigella flexneri 2002017
Subsystem of AGORA2 Shigella flexneri 2002017, a genome-scale metabolic model of Shigella flexneri 2002017, version 2.01. It holds 13 reactions and 21 genes.

1. 2-Hydroxybutyrate:NAD+ Oxidoreductase (2HBO), EC 1.1.1.27
   2-Hydroxybutyrate + NAD+ <=> 2-Oxobutanoate + H+ + NADH  (cytosol)
   Genes: g.2556.peg.3225

2. 2-Oxobutanoate formate lyase (OBTFL), EC 2.3.1.54
   2-Oxobutanoate + CoA => Formate + Propanoyl-CoA  (cytosol)
   Genes: (g.2556.peg.5265 or g.2556.peg.3571 or g.2556.peg.2366 or g.2556.peg.4272 or g.2556.peg.603) or g.2556.peg.3571

3. 2-Methylcitrate Synthase (MCITS), EC 2.3.3.5
   H2O + Oxaloacetate + Propanoyl-CoA => 2-methylcitrate(3-) + CoA + H+  (cytosol)
   Genes: g.2556.peg.4900 or g.2556.peg.4026

4. Phosphate acetyltransferase (PTA2), EC 2.3.1.8
   phosphate + Propanoyl-CoA => CoA + Propanoyl phosphate  (cytosol)
   Genes: g.2556.peg.2846

5. Propionate kinase (PPAKr), EC 2.7.2.1
   ADP + Propanoyl phosphate <=> ATP + Propionate  (cytosol)
   Genes: (g.2556.peg.3951 or g.2556.peg.2981) or g.2556.peg.3951 or g.2556.peg.3951

6. Acetate Coenzyme A Ligase (ADP-Forming) (ACCOAL), EC 6.2.1.13
   ATP + CoA + Propionate => ADP + phosphate + Propanoyl-CoA  (cytosol)
   Genes: (g.2556.peg.4322 or g.2556.peg.4213) and unknown gene

7. S 2 Methyl 3 oxopropanoyl CoA pyruvate carboxyltransferase (PYRCT)
   (S)-methylmalonyl-CoA(5-) + Pyruvate <=> Oxaloacetate + Propanoyl-CoA  (cytosol)
   Genes: g.2556.peg.4437

8. Malonyl CoA pyruvate carboxytransferase (MALCOAPYRCT)
   Malonyl-CoA + Pyruvate <=> Acetyl-CoA + Oxaloacetate  (cytosol)
   Genes: g.2556.peg.4437

9. 3-Hydroxypropionate Dehydrogenase (3HPPD), EC 1.1.1.59
   3-hydroxypropionate + NAD+ <=> H+ + 3-oxopropanoate + NADH  (cytosol)
   Genes: g.2556.peg.720

10. 3-Oxopropanoate:NADP+ oxidoreductase (decarboxylating, CoA-acetylating) (MMSAD5)
   CoA + 3-oxopropanoate + NADP+ <=> H+ + Malonyl-CoA + NADPH  (cytosol)
   Genes: g.2556.peg.3704

11. Acetoacetyl Coenzyme A:Acetate Coa-Transferase (AACOAT), EC 6.2.1.16
   Acetoacetate + ATP + CoA => Acetoacetyl-CoA + AMP + Diphosphate  (cytosol)
   Genes: unknown gene and (g.2556.peg.2833 or g.2556.peg.321)

12. 2-Methylisocitrate Dehydratase (MICITDr), EC 4.2.1.99
   (Z)-but-2-ene-1,2,3-tricarboxylate + H2O <=> (2S,3R)-3-hydroxybutane-1,2,3-tricarboxylate  (cytosol)
   Genes: g.2556.peg.221 or g.2556.peg.413

13. Methylmalonyl-CoA mutase (MMM2r), EC 5.4.99.2
   Succinyl-CoA <=> (R)-methylmalonyl-CoA(5-)  (cytosol)
   Genes: g.2556.peg.2028

Genes: g.2556.peg.3225, g.2556.peg.720, g.2556.peg.2833, g.2556.peg.321, g.2556.peg.4322, g.2556.peg.4213, g.2556.peg.4437, g.2556.peg.4900, g.2556.peg.4026, g.2556.peg.221, g.2556.peg.413, g.2556.peg.2028, g.2556.peg.3704, g.2556.peg.5265, g.2556.peg.3571, g.2556.peg.2366, g.2556.peg.4272, g.2556.peg.603, g.2556.peg.3951, g.2556.peg.2981, g.2556.peg.2846